One subsystem of Genome-scale model of Yarrowia lipolytica W29 (yhong075-sketch/iyali26_gem), a genome-scale metabolic model of Yarrowia lipolytica: 15 reactions and 14 genes.

1. L-tryptophan:oxygen 2,3-oxidoreductase (decyclizing), EC 1.13.11.52
   oxygen + L-tryptophan => N-formyl-L-kynurenine  (cytoplasm)
   Genes: YALI1_F33861g [YALI1F33861g]

2. N-formyl-L-kynurenine amidohydrolase, EC 3.5.1.9
   H2O + N-formyl-L-kynurenine => formate + L-kynurenine  (cytoplasm)
   Genes: YALI1_E34072g [YALI1E34072g]

3. kynureninase, EC 3.7.1.3
   H2O + L-kynurenine => L-alanine + anthranilate  (cytoplasm)
   Genes: COBRAProtein44 [YALI1B29867g]

4. kynurenine aminotransferase
   pyruvate + L-kynurenine <=> L-alanine + kynurenic acid + H2O  (cytoplasm)
   Genes: YALI1_E34072g [YALI1E34072g]

5. spontaneous kynurenic acid to quinaldic acid
   kynurenic acid => quinaldic acid  (cytoplasm)

6. kynurenine 3-monooxygenase, EC 1.14.13.9
   H+_p+1 + NADPH + oxygen + L-kynurenine => H2O + NADP(+)_C21H28N7O17P3 + 3-hydroxy-L-kynurenine  (cytoplasm)
   Genes: COBRAProtein459 [YALI1D12493g]

7. 3-hydroxy-L-kynurenine hydrolase, EC 3.7.1.3
   H2O + 3-hydroxy-L-kynurenine => 3-hydroxyanthranilate + L-alanine  (cytoplasm)
   Genes: COBRAProtein44 [YALI1B29867g]

8. 3-hydroxyanthranilate 3,4-dioxygenase, EC 1.13.11.6
   oxygen + 3-hydroxyanthranilate => H+_p+1 + 2-amino-3-carboxymuconate-6-semialdehyde  (cytoplasm)
   Genes: COBRAProtein46 [YALI1B04309g]

9. 3-(indol-3-yl)pyruvate carboxy-lyase [(2-indol-3-yl)acetaldehyde-forming], EC 4.1.1.43, 4.1.1.74
   H+_p+1 + Indolepyruvate => CO2 + Indole-3-acetaldehyde  (cytoplasm)

10. Indole-3-acetaldehyde:NAD+ oxidoreductase, EC 1.2.1.3, 1.2.1.5
   H2O + NAD + Indole-3-acetaldehyde => NADH + indole-3-acetate  (cytoplasm)
   Genes: YALI1_B02194g [YALI1B02194g] or YALI1_C04093g [YALI1C04093g] or COBRAProtein147 [YALI1E00588g] or YALI1_F31215g [YALI1F31215g]

11. tryptophan transaminase, EC 2.6.1.27, 2.6.1.57
   2-oxoglutarate + L-tryptophan => L-glutamate + indole-3-pyruvate + H+_p+1  (cytoplasm)
   Genes: YALI1_E24922g [YALI1E24922g]

12. tryptophanyl-tRNA synthetase, EC 6.1.1.2
   ATP + L-tryptophan + tRNA(Trp) => AMP + diphosphate + Trp-tRNA(Trp)  (cytoplasm)
   Genes: YALI1_B12010g [YALI1B12010g]

13. tryptophanyl-tRNA synthetase, EC 6.1.1.2
   ATP + L-tryptophan + tRNA(Trp), mitchondrial => AMP + diphosphate + Trp-tRNA(Trp)  (mitochondria)
   Genes: YALI1_C25598g [YALI1C25598g]

14. L-Tryptophan:2-oxoglutarate aminotransferase, EC 2.6.1.57
   2-oxoglutarate + L-tryptophan => L-glutamate + Indolepyruvate  (cytoplasm)
   Genes: YALI1_E24922g [YALI1E24922g]

15. Indole-3-acetamide amidohydrolase, EC 3.5.1.4
   H2O + (Indol-3-yl)acetamide => ammonium + indole-3-acetate  (cytoplasm)
   Genes: YALI1_E41276g [YALI1E41276g] or YALI1_F21875g [YALI1F21875g]

Subsystem: Tryptophan metabolism